GDP-L-colitose biosynthesis in an organism or community that the file does not name
Subsystem of UTI89 (PaulineGHG/aucomana), a genome-scale metabolic model of an organism or community that the file does not name. It holds 3 reactions and 1 gene.

1. subunit of GDP-mannose 4,6-dehydratase (GDPMANDEHYDRA-RXN)
   GDP-α-D-mannose -> GDP-4-dehydro-α-D-rhamnose + H2O  (cytosol)
   Genes: UTI89_C2327

2. RXN-15217
   H+ + 2-GDP-[(2S,3S,6R)-5-amino-6-methyl-3,6-dihydro-2H-pyran-3-ol] -> 2-GDP-[(2S,3S,6R)-5-imino-6-methyloxan-3-ol]  (cytosol)

3. RXN-15218
   H2O + 2-GDP-[(2S,3S,6R)-5-imino-6-methyloxan-3-ol] -> GDP-4-dehydro-3,6-dideoxy-α-D-mannose + ammonium  (cytosol)